A KEGG organism pathway
Organism: Bradyrhizobium brasilense 5G1B (Prokaryotes > Bacteria > Alphaproteobacteria > Bradyrhizobium)
Projected from a reference pathway through KEGG orthologs, so not all of it need apply to this organism.

## Reactions
* Acetyl-CoA => Malonyl-CoA. ATP + Acetyl-CoA + HCO3- <=> ADP + Orthophosphate + Malonyl-CoA (R00742, EC 6.4.1.2). Catalysed by acetyl-CoA/propionyl-CoA/long-chain acyl-CoA carboxylase, biotin carboxylase, biotin carboxyl carrier protein: QA635_32140.
* Malonyl-CoA + Acyl-carrier protein => Malonyl-[acyl-carrier protein]. Malonyl-CoA + Acyl-carrier protein <=> CoA + Malonyl-[acyl-carrier protein] (R01626, EC 2.3.1.39). Catalysed by [acyl-carrier-protein] S-malonyltransferase: fabD (QA635_24435).
* Very-long-chain acyl-CoA => Very-long-chain alpha-carboxyacyl-CoA. ATP + Very-long-chain acyl-CoA + HCO3- <=> ADP + Orthophosphate + Very-long-chain alpha-carboxyacyl-CoA (R13256, EC 6.4.1.-). Catalysed by acetyl-CoA/propionyl-CoA/long-chain acyl-CoA carboxylase, biotin carboxylase, biotin carboxyl carrier protein: QA635_32140.
* Apo-[acyl-carrier protein] => Acyl-carrier protein. CoA + Apo-[acyl-carrier protein] <=> Adenosine 3',5'-bisphosphate + Acyl-carrier protein (R01625, EC 2.7.8.7). Catalysed by holo-[acyl-carrier protein] synthase: acpS (QA635_20225).

## Other genes on the map
* QA635_24425: acyl carrier protein [K02078]

This pathway is Mycolic acid biosynthesis - Bradyrhizobium brasilense 5G1B.
KEGG pathway baut00074
Class: Metabolism > Lipid metabolism
